Purine metabolism (De novo) in an organism or community that the file does not name
Subsystem of SRR9205638.asm1 (Gibbons-Lab/2021_microbiome_course_data), a genome-scale metabolic model of an organism or community that the file does not name. It holds 3 reactions and 4 genes.
The model file names no subsystems; reactions are grouped by the subsystem or pathway that their identifiers have in BiGG, VMH, KEGG or MetaCyc, so a group may be only a fragment of its pathway.

1. Phosphoribosylamine---glycine ligase, EC 6.3.4.13
   ATP + Glycine + 5-Phospho-beta-D-ribosylamine <-> ADP + N1-(5-Phospho-D-ribosyl)glycinamide + H+ + Phosphate  (cytosol)
   Genes: k141_22_21

2. Phosphoribosylformylglycinamidine cyclo-ligase, EC 6.3.3.1
   ATP + 2-(Formamido)-N1-(5-phospho-D-ribosyl)acetamidine -> ADP + 5-amino-1-(5-phospho-D-ribosyl)imidazole + Phosphate + H+  (cytosol)
   Genes: k141_22_18

3. Phosphoribosylaminoimidazole carboxylase  ATP dependent
   5-amino-1-(5-phospho-D-ribosyl)imidazole + ATP + CO2 + H2O -> 5-amino-1-(5-phospho-D-ribosyl)imidazole-4-carboxylate + ADP + 2 H+ + Phosphate  (cytosol)
   Genes: k141_22_13 and k141_22_14